# Arginine biosynthesis - Halomonas sp. 1513
KEGG pathway halo00220
Organism: Halomonas sp. 1513 (Prokaryotes > Bacteria > other Gammaproteobacteria > Halomonas)
Genes are placed on KEGG's reference pathway by orthology. The organism may not use every step.
Class: Metabolism > Amino acid metabolism

Ornithine biosynthesis, glutamate => ornithine (module M00028, complete in this genome):
Step 1: L-Glutamate => N-Acetyl-L-glutamate. Acetyl-CoA + L-Glutamate <=> CoA + N-Acetyl-L-glutamate (R00259, EC 2.3.1.1). Catalysed by glutamate N-acetyltransferase / amino-acid N-acetyltransferase: BWR19_12100; amino-acid N-acetyltransferase: BWR19_02780.
Step 2: N-Acetyl-L-glutamate => N-Acetyl-L-glutamate 5-phosphate. ATP + N-Acetyl-L-glutamate <=> ADP + N-Acetyl-L-glutamate 5-phosphate (R02649, EC 2.7.2.8). Catalysed by acetylglutamate kinase: BWR19_02085.
Step 3: N-Acetyl-L-glutamate 5-phosphate => N-Acetyl-L-glutamate 5-semialdehyde. N-Acetyl-L-glutamate 5-semialdehyde + Orthophosphate + NADP+ <=> N-Acetyl-L-glutamate 5-phosphate + NADPH + H+ (R03443, EC 1.2.1.38). Catalysed by N-acetyl-gamma-glutamyl-phosphate reductase: BWR19_04990.
Step 4: N-Acetyl-L-glutamate 5-semialdehyde => N-Acetylornithine. N-Acetylornithine + 2-Oxoglutarate <=> N-Acetyl-L-glutamate 5-semialdehyde + L-Glutamate (R02283, EC 2.6.1.11). Catalysed by acetylornithine/N-succinyldiaminopimelate aminotransferase: BWR19_15730.
Step 5: N-Acetylornithine => L-Ornithine. N-Acetylornithine + H2O <=> Acetate + L-Ornithine (R00669, EC 3.5.1.16). Catalysed by acetylornithine deacetylase: BWR19_04545, BWR19_11035. Alternatively: N-Acetylornithine + L-Glutamate <=> L-Ornithine + N-Acetyl-L-glutamate (R02282, EC 2.3.1.35). Catalysed by glutamate N-acetyltransferase / amino-acid N-acetyltransferase: BWR19_12100.

Arginine biosynthesis, ornithine => arginine (module M00844, complete in this genome):
Step 1: Carbamoyl phosphate + L-Ornithine => L-Citrulline. Carbamoyl phosphate + L-Ornithine <=> Orthophosphate + L-Citrulline (R01398, EC 2.1.3.3). Catalysed by ornithine carbamoyltransferase: BWR19_10865.
Step 2: L-Citrulline + L-Aspartate => N-(L-Arginino)succinate. ATP + L-Citrulline + L-Aspartate <=> AMP + Diphosphate + N-(L-Arginino)succinate (R01954, EC 6.3.4.5). Catalysed by argininosuccinate synthase: BWR19_10850.
Step 3: N-(L-Arginino)succinate => L-Arginine + Fumarate. N-(L-Arginino)succinate <=> Fumarate + L-Arginine (R01086, EC 4.3.2.1). Catalysed by argininosuccinate lyase: BWR19_00985.

Ornithine-ammonia cycle (module M00978, partly present):
Step 1: Ammonia => L-Glutamine. ATP + L-Glutamate + Ammonia <=> ADP + Orthophosphate + L-Glutamine (R00253, EC 6.3.1.2). Catalysed by glutamine synthetase: BWR19_12485, BWR19_12520, BWR19_15055, BWR19_17995.
Step 2: L-Glutamine => Carbamoyl phosphate. 2 ATP + L-Glutamine + HCO3- + H2O <=> 2 ADP + Orthophosphate + L-Glutamate + Carbamoyl phosphate (R00575, EC 6.3.5.5). Catalysed by carbamoyl-phosphate synthase large subunit: carB (BWR19_01180); carbamoyl-phosphate synthase small subunit: BWR19_01175.
Step 3: Carbamoyl phosphate => L-Citrulline. Reaction R01398 (BWR19_10865), as in step 1 of module M00844.
Step 4: L-Citrulline => N-(L-Arginino)succinate. Reaction R01954 (BWR19_10850), as in step 2 of module M00844.
Step 5: N-(L-Arginino)succinate => L-Arginine. Reaction R01086 (BWR19_00985), as in step 3 of module M00844.
Step 6: L-Arginine => CO2 + Ammonia. Reaction R13308. No gene is listed for this step.

Further reactions:
  N-Acetyl-L-citrulline => L-Citrulline. N-Acetyl-L-citrulline + H2O <=> Acetate + L-Citrulline (R09107, EC 3.5.1.16). Catalysed by acetylornithine deacetylase: BWR19_04545, BWR19_11035.
  L-Glutamate <=> Ammonia. L-Glutamate + NAD+ + H2O <=> 2-Oxoglutarate + Ammonia + NADH + H+ (R00243, EC 1.4.1.2). Catalysed by glutamate dehydrogenase: BWR19_13880.
  L-Glutamate <=> Ammonia. L-Glutamate + NADP+ + H2O <=> 2-Oxoglutarate + Ammonia + NADPH + H+ (R00248, EC 1.4.1.4). Catalysed by glutamate dehydrogenase (NADP+): BWR19_06420, BWR19_18425.
  L-Glutamine => Ammonia. L-Glutamine + H2O <=> L-Glutamate + Ammonia (R00256, EC 6.3.5.5). Catalysed by carbamoyl-phosphate synthase large subunit: carB; carbamoyl-phosphate synthase small subunit: BWR19_01175.
  Urea <=> Urea-1-carboxylate. ATP + Urea + HCO3- <=> ADP + Orthophosphate + Urea-1-carboxylate (R00774, EC 6.3.4.6). Catalysed by urea/guanidine carboxylase: BWR19_05970.
  Urea-1-carboxylate => CO2. Urea-1-carboxylate + H2O <=> 2 CO2 + 2 Ammonia (R00005, EC 3.5.1.54). Catalysed by allophanate hydrolase: BWR19_05965.
  Urea => Ammonia + HCO3-. Urea + 2 H2O <=> HCO3- + 2 Ammonia (R13420, EC 3.5.1.5). Catalysed by urease subunit alpha: BWR19_11285; urease subunit beta: BWR19_11290; urease subunit gamma: BWR19_11295.
  2-Oxoglutarate => L-Glutamate. L-Alanine + 2-Oxoglutarate <=> Pyruvate + L-Glutamate (R00258, EC 2.6.1.2). Catalysed by alanine-synthesizing transaminase: BWR19_13840.
  2-Oxoglutarate => L-Glutamate. L-Aspartate + 2-Oxoglutarate <=> Oxaloacetate + L-Glutamate (R00355, EC 2.6.1.1). Catalysed by aspartate aminotransferase: BWR19_08495; aspartate aminotransferase: BWR19_11480.

Modules complete in this genome:
  Ornithine biosynthesis, glutamate => ornithine (M00028)
  Arginine biosynthesis, ornithine => arginine (M00844)
